output_orthofinder_from_ec042 (PaulineGHG/aucomana): pentose phosphate pathway (partial)
Organism: an organism or community that the file does not name
3 reactions and 4 genes.

1. ribulose-phosphate 3-epimerase (RIBULP3EPIM-RXN)
   D-ribulose 5-phosphate <=> D-xylulose 5-phosphate  (cytosol)
   Genes: UTI89_C3884

2. transketolase 2 (1TRANSKETO-RXN)
   D-sedoheptulose 7-phosphate + D-glyceraldehyde 3-phosphate <=> D-ribose 5-phosphate + D-xylulose 5-phosphate  (cytosol)
   Genes: (UTI89_C4400 and UTI89_C2789) or (UTI89_C3323)

3. transketolase 2 (2TRANSKETO-RXN)
   D-erythrose 4-phosphate + D-xylulose 5-phosphate <=> β-D-fructofuranose 6-phosphate + D-glyceraldehyde 3-phosphate  (cytosol)
   Genes: (UTI89_C4400 and UTI89_C2789) or (UTI89_C3323)